Biosynthesis of unsaturated fatty acids in Tolumonas auensis (strain DSM 9187 / TA4)
Subsystem of Path2Models BMID000000141974, a genome-scale metabolic model of Tolumonas auensis (strain DSM 9187 / TA4). It holds 7 reactions and 7 genes.
The model assigns no subsystems; reactions are grouped by the KEGG pathway of their KEGG reaction, so a group may be only a fragment of its pathway. Arrows are two-way because the pipeline did not curate directions.

1. R07764 (MNXR148_i), EC 4.2.1.134
   H2O + (2E)-Octadecenoyl-[acp] <-> 3-Hydroxyoctadecanoyl-[acp]  (intracellular)
   Genes: Tola_2100

2. R07763 (MNXR192_i), EC 1.1.1.100
   H(+) + 3-Oxostearoyl-[acp] + NADPH <-> 3-Hydroxyoctadecanoyl-[acp] + NADP(+)  (intracellular)
   Genes: Tola_2192

3. R07759 (MNXR60504_i), EC 1.1.1.-, 1.1.1.211, 1.1.1.330
   H(+) + 3-oxooctadecanoyl-CoA(4-) + NADPH <-> 3-hydroxyoctadecanoyl-CoA(4-) + NADP(+)  (intracellular)
   Genes: Tola_2192

4. R07762 (MNXR36453_i), EC 2.3.1.179, 2.3.1.199, 2.3.1.41
   CO(2) + 3-Oxostearoyl-[acp] + holo-[acyl-carrier protein] <-> carboxyacetyl-[acyl-carrier protein] + palmitoyl-[acyl-carrier protein]  (intracellular)
   Genes: Tola_2003 or Tola_2190 or Tola_1573

5. Palmitoyl-CoA hydrolase (MNXR1988_i), EC 3.1.2.2, 3.1.2.22
   H2O + palmitoyl-CoA <-> H(+) + palmitate + CoA  (intracellular)
   Genes: Tola_2174 or Tola_0872

6. Oleoyl-CoA hydrolase (MNXR1991_i), EC 3.1.2.-, 3.1.2.2, 3.1.2.20
   H2O + oleoyl-CoA(4-) <-> H(+) + CoA + oleate  (intracellular)
   Genes: Tola_0872

7. Stearoyl-CoA hydrolase (MNXR1990_i), EC 3.1.2.2, 3.1.2.20
   H2O + stearoyl-CoA(4-) <-> H(+) + CoA + stearate  (intracellular)
   Genes: Tola_0872